One subsystem of KBase model GCF_001042405.1, a genome-scale metabolic model of Lactobacillus acetotolerans: 6 reactions and 5 genes.
The model file names no subsystems; reactions are grouped by the subsystem or pathway that their identifiers have in BiGG, VMH, KEGG or MetaCyc, so a group may be only a fragment of its pathway.

1. ATP:4-amino-5-hydroxymethyl-2-methylpyrimidine 5-phosphotransferase, EC 2.7.1.49
   ATP + Toxopyrimidine ⇌ ADP + H+ + 4-Amino-5-phosphomethyl-2-methylpyrimidine  (cytosol)
   Genes: LBAT_RS07685 and LBAT_RS07735

2. ATP:4-amino-2-methyl-5-phosphomethylpyrimidine phosphotransferase, EC 2.7.4.7
   ATP + H+ + 4-Amino-5-phosphomethyl-2-methylpyrimidine ⇌ ADP + 4-Amino-2-methyl-5-diphosphomethylpyrimidine  (cytosol)
   Genes: LBAT_RS07685 and LBAT_RS07735

3. 1-Deoxy-D-xylulose-5-phosphate pyruvate-lyase (carboxylating), EC 2.2.1.7
   Pyruvate + H+ + Glyceraldehyde3-phosphate → CO2 + 1-deoxy-D-xylulose5-phosphate  (cytosol)
   Genes: LBAT_RS02085

4. ATP:4-methyl-5-(2-hydroxyethyl)-thiazole 2-phosphotransferase, EC 2.7.1.50
   ATP + 4-Methyl-5--2-hydroxyethyl-thiazole ⇌ ADP + H+ + 4-Methyl-5--2-phosphoethyl-thiazole  (cytosol)
   Genes: LBAT_RS07715

5. Thiamin hydrolase, EC 3.5.99.2
   H+ + Toxopyrimidine + 4-Methyl-5--2-hydroxyethyl-thiazole → H2O + Thiamin  (cytosol)

6. ATP:thiamine diphosphotransferase, EC 2.7.6.2
   ATP + Thiamin ⇌ AMP + TPP + H+  (cytosol)
   Genes: LBAT_RS03425

Subsystem: Thiamine metabolism